Fatty acid oxidation in Clostridium sp 7 3 54FAA
Subsystem of AGORA2 Clostridium sp 7 3 54FAA, a genome-scale metabolic model of Clostridium sp 7 3 54FAA, version 2.01. It holds 9 reactions and 7 genes.

1. acetyl-CoA C-acyltransferase (butanoyl-CoA) (r), EC 2.3.1.16
   Acetyl-CoA + Butanoyl-CoA <-> 3-Oxohexanoyl-CoA + CoA  (cytosol)
   Genes: (HMPREF1020_RS15105 or HMPREF1020_RS10810) or (HMPREF1020_RS10810 or HMPREF1020_RS15105)

2. acetyl-CoA C-acyltransferase (hexanoyl-CoA) (r), EC 2.3.1.16
   Acetyl-CoA + Hexanoyl-CoA (n-C6:0CoA) <-> 3-Oxooctanoyl-CoA + CoA  (cytosol)
   Genes: HMPREF1020_RS10810 or HMPREF1020_RS15105

3. acetyl-CoA C-acyltransferase (octanoyl-CoA) (r), EC 2.3.1.16
   Acetyl-CoA + Octanoyl-CoA (n-C8:0CoA) <-> 3-Oxodecanoyl-CoA + CoA  (cytosol)
   Genes: HMPREF1020_RS15105 or HMPREF1020_RS10810

4. acetyl-CoA C-acyltransferase (decanoyl-CoA) (r), EC 2.3.1.16
   Acetyl-CoA + Decanoyl-CoA (n-C10:0CoA) <-> 3-Oxododecanoyl-CoA + CoA  (cytosol)
   Genes: HMPREF1020_RS10810 or HMPREF1020_RS15105

5. acetyl-CoA C-acyltransferase (dodecanoyl-CoA) (r), EC 2.3.1.16
   Acetyl-CoA + Dodecanoyl-CoA (n-C12:0CoA) <-> 3-Oxotetradecanoyl-CoA + CoA  (cytosol)
   Genes: HMPREF1020_RS10810 or HMPREF1020_RS15105

6. acetyl-CoA C-acyltransferase (tetradecanoyl-CoA) (r), EC 2.3.1.16
   Acetyl-CoA + Tetradecanoyl-CoA (n-C14:0CoA) <-> 3-oxopalmitoyl-CoA(4-) + CoA  (cytosol)
   Genes: HMPREF1020_RS10810 or HMPREF1020_RS15105

7. Acetyl Coenzyme A Carboxylase, EC 6.4.1.2
   Acetyl-CoA + ATP + Bicarbonate -> ADP + H+ + Malonyl-CoA + phosphate  (cytosol)
   Genes: HMPREF1020_RS05120

8. Malonyl Coenzyme A-Acp Transacylase, EC 2.3.1.85
   acyl carrier protein + Malonyl-CoA <-> CoA + Malonyl-[acyl-carrier protein]  (cytosol)
   Genes: HMPREF1020_RS14570

9. Acetyl Coenzyme A Acp Transacylase, EC 2.3.1.38
   acyl carrier protein + Acetyl-CoA <-> Acetyl-ACP + CoA  (cytosol)
   Genes: HMPREF1020_RS14580 and (HMPREF1020_RS14555 or HMPREF1020_RS05440)

Genes: HMPREF1020_RS15105, HMPREF1020_RS10810, HMPREF1020_RS05120, HMPREF1020_RS14580, HMPREF1020_RS14555, HMPREF1020_RS05440, HMPREF1020_RS14570